One subsystem of AGORA2 Streptococcus pneumoniae GA19077, a genome-scale metabolic model of Streptococcus pneumoniae GA19077, version 2.01: 53 reactions and 24 genes.

1. Adenylate Kinase, EC 2.7.4.3
   AMP + ATP <-> 2 ADP  (cytosol)
   Genes: 760797.3.401_17.peg

2. adenylate kinase (Inorganic triphosphate), EC 2.7.4.3
   AMP + triphosphate(5-) <-> ADP + Diphosphate  (cytosol)
   Genes: SPAR56_RS05370

3. Adentylate Kinase (GTP), EC 2.7.4.10, 2.7.4.4
   AMP + GTP <-> ADP + GDP  (cytosol)
   Genes: 760797.3.401_17.peg

4. Adenylate Cyclase, EC 4.6.1.1
   ATP -> 3,5-cyclic AMP(1-) + Diphosphate  (cytosol)
   Genes: SPAR56_RS11705 or SPAR56_RS11705

5. ADPribose Diphosphatase, EC 3.6.1.13
   ADPribose + H2O -> AMP + 2 H+ + alpha-D-Ribose 5-phosphate  (cytosol)
   Genes: SPAR56_RS08940

6. 3, 5-Bisphosphate Nucleotidase, EC 3.1.3.7, 3.1.3.97
   H2O + adenosine 3,5-bismonophosphate(4-) -> AMP + phosphate  (cytosol)

7. ATPcytidine 5-Phosphotransferase, EC 2.7.1.213, 2.7.1.48
   ATP + Cytidine -> ADP + CMP + H+  (cytosol)
   Genes: SPAR56_RS09590

8. cytidine kinase (GTP), EC 2.7.1.213, 2.7.1.48
   Cytidine + GTP -> CMP + GDP + H+  (cytosol)
   Genes: SPAR56_RS09590

9. Cytidylate Kinase (CMP), EC 2.7.4.14, 2.7.4.25
   ATP + CMP <-> ADP + CDP  (cytosol)
   Genes: SPAR56_RS11360

10. adenylate kinase (CTP)
   AMP + CTP <-> ADP + CDP  (cytosol)
   Genes: 760797.3.401_17.peg

11. Nucleoside-Diphosphate Kinase (ATP:CDP), EC 2.7.4.6
   ATP + CDP <-> ADP + CTP  (cytosol)
   Genes: SPAR56_RS13600

12. ribonucleoside-triphosphate reductase (CTP), EC 1.17.4.2
   CTP + Reduced thioredoxin -> dCTP + H2O + Oxidized thioredoxin  (cytosol)
   Genes: SPAR56_RS05240

13. adenylate kinase (dCTP)
   AMP + dCTP <-> ADP + dCDP  (cytosol)
   Genes: 760797.3.401_17.peg

14. Cytidylate Kinase (dCMP), EC 2.7.4.13, 2.7.4.14, 2.7.4.25
   ATP + dCMP <-> ADP + dCDP  (cytosol)
   Genes: SPAR56_RS11360

15. Nucleoside-Diphosphate Kinase (ATP:dCDP), EC 2.7.4.6
   ATP + dCDP <-> ADP + dCTP  (cytosol)
   Genes: SPAR56_RS13600

16. Ribonucleoside-Diphosphate Reductase (CDP), EC 1.17.4.1
   CDP + Reduced thioredoxin -> dCDP + H2O + Oxidized thioredoxin  (cytosol)
   Genes: SPAR56_RS05070 and SPAR56_RS09465 and SPAR56_RS09460

17. Deoxyguanylate Kinase (dGMP:ATP), EC 2.7.4.12, 2.7.4.13, 2.7.4.8
   ATP + dGMP <-> ADP + dGDP  (cytosol)
   Genes: SPAR56_RS12495

18. adenylate kinase (dGTP)
   AMP + dGTP <-> ADP + dGDP  (cytosol)
   Genes: 760797.3.401_17.peg

19. Nucleoside-Diphosphate Kinase (ATP:dGDP), EC 2.7.4.6
   ATP + dGDP <-> ADP + dGTP  (cytosol)
   Genes: SPAR56_RS13600

20. Deoxyuridine Kinase (ATP:Deoxyuridine), EC 2.7.1.145, 2.7.1.21
   ATP + Deoxyuridine -> ADP + dUMP + H+  (cytosol)
   Genes: SPAR56_RS09135

21. Thymidylate Synthase, EC 2.1.1.45
   dUMP + 5,10-Methylenetetrahydrofolate -> 7,8-Dihydrofolate + dTMP  (cytosol)
   Genes: 760797.3.837_20.peg

22. DTMP Kinase, EC 2.7.4.12, 2.7.4.13, 2.7.4.9
   ATP + dTMP -> ADP + dTDP  (cytosol)
   Genes: SPAR56_RS08675

23. adenylate kinase (dTTP)
   AMP + dTTP <-> ADP + dTDP  (cytosol)
   Genes: 760797.3.401_17.peg

24. Nucleoside-Diphosphate Kinase (ATP:dTDP), EC 2.7.4.6
   ATP + dTDP <-> ADP + dTTP  (cytosol)
   Genes: SPAR56_RS13600

25. Deoxyuridine Phosphorylase, EC 2.4.2.1, 2.4.2.2, 2.4.2.3, 2.4.2.4
   Deoxyuridine + phosphate <-> 2-Deoxy-D-ribose 1-phosphate + uracil  (cytosol)
   Genes: (SPAR56_RS08135 or SPAR56_RS08115) or SPAR56_RS08165

26. Nucleoside-Diphosphate Kinase (ATP:GDP), EC 2.7.4.6
   ATP + GDP <-> ADP + GTP  (cytosol)
   Genes: SPAR56_RS13600

27. Nucleoside-Diphosphate Kinase (ATP:UDP), EC 2.7.4.6
   ATP + UDP <-> ADP + UTP  (cytosol)
   Genes: 760797.3.2129_16.peg

28. CTP Synthase (NH3), EC 6.3.4.2
   ATP + Ammonium + UTP -> ADP + CTP + 2 H+ + phosphate  (cytosol)
   Genes: SPAR56_RS06635

29. UTPcytidine 5-phosphotransferase, EC 2.7.1.48
   Cytidine + UTP -> CMP + H+ + UDP  (cytosol)
   Genes: SPAR56_RS09590

30. ribonucleoside-triphosphate reductase (UTP), EC 1.17.4.2
   Reduced thioredoxin + UTP -> dUTP + H2O + Oxidized thioredoxin  (cytosol)
   Genes: SPAR56_RS05240

31. adenylate kinase (dUTP)
   AMP + dUTP <-> ADP + dUDP  (cytosol)
   Genes: 760797.3.401_17.peg

32. Nucleoside-Diphosphate Kinase (ATP:dUDP), EC 2.7.4.6
   ATP + dUDP <-> ADP + dUTP  (cytosol)
   Genes: SPAR56_RS13600

33. Uridine triphosphate:AMP phosphotransferase, EC 2.7.4.10
   AMP + UTP <-> ADP + UDP  (cytosol)
   Genes: 760797.3.401_17.peg

34. Purine-Nucleoside Phosphorylase (Adenosine), EC 2.4.2.1
   Adenosine + phosphate <-> Adenine + alpha-D-Ribose 1-phosphate  (cytosol)
   Genes: SPAR56_RS08135 or SPAR56_RS08115

35. Purine-Nucleoside Phosphorylase (Xanthosine), EC 2.4.2.-, 2.4.2.1
   phosphate + xanthosine <-> alpha-D-Ribose 1-phosphate + Xanthine  (cytosol)
   Genes: SPAR56_RS08135 or SPAR56_RS08115

36. Ribonucleoside-Diphosphate Reductase (ADP), EC 1.17.4.1
   ADP + Reduced thioredoxin -> dADP + H2O + Oxidized thioredoxin  (cytosol)
   Genes: SPAR56_RS09460 and SPAR56_RS09465 and SPAR56_RS05070

37. adenylate kinase (dATP)
   AMP + dATP <-> ADP + dADP  (cytosol)
   Genes: 760797.3.401_17.peg

38. guanylate kinase (GMPdATP), EC 2.7.4.8
   dATP + GMP <-> dADP + GDP  (cytosol)
   Genes: SPAR56_RS12495

39. Nucleoside-Diphosphate Kinase (ATP:dADP), EC 2.7.4.6
   ATP + dADP <-> ADP + dATP  (cytosol)
   Genes: SPAR56_RS13600

40. ATP:AMP Phosphotransferase Ec:2.7.4.11
   ATP + dAMP(2-) <-> ADP + dADP  (cytosol)
   Genes: SPAR56_RS05370

41. Ribonucleoside-Diphosphate Reductase (GDP), EC 1.17.4.1
   GDP + Reduced thioredoxin -> dGDP + H2O + Oxidized thioredoxin  (cytosol)
   Genes: SPAR56_RS05070 and SPAR56_RS09465 and SPAR56_RS09460

42. Ribonucleoside-Diphosphate Reductase (UDP), EC 1.17.4.1
   Reduced thioredoxin + UDP -> dUDP + H2O + Oxidized thioredoxin  (cytosol)
   Genes: SPAR56_RS05070 and SPAR56_RS09465 and SPAR56_RS09460

43. ribonucleoside-triphosphate reductase (ATP), EC 1.17.4.2
   ATP + Reduced thioredoxin -> dATP + H2O + Oxidized thioredoxin  (cytosol)
   Genes: SPAR56_RS05240

44. ribonucleoside-triphosphate reductase (GTP), EC 1.17.4.2
   GTP + Reduced thioredoxin -> dGTP + H2O + Oxidized thioredoxin  (cytosol)
   Genes: SPAR56_RS05240

45. Thymidine Kinase (ATP:Thymidine), EC 2.7.1.145, 2.7.1.21
   ATP + Thymidine -> ADP + dTMP + H+  (cytosol)
   Genes: SPAR56_RS09135

46. uridylate kinase (UMP), EC 2.7.4.22
   ATP + UMP -> ADP + UDP  (cytosol)

47. Adenylosuccinate Synthase, EC 6.3.4.4
   L-aspartate + GTP + IMP -> N6-(1,2-Dicarboxyethyl)-AMP + GDP + 2 H+ + phosphate  (cytosol)
   Genes: 760797.3.7.peg

48. ITPcytidine 5-phosphotransferase, EC 2.7.4.14
   Cytidine + ITP(3-) -> CMP + H+ + IDP(3-)  (cytosol)
   Genes: SPAR56_RS11360

49. Nucleoside-Diphosphate Kinase (ATP:IDP), EC 2.7.4.6
   ATP + IDP(3-) <-> ADP + ITP(3-)  (cytosol)
   Genes: SPAR56_RS13600

50. Guanylate Kinase (GMP:ATP), EC 2.7.4.8
   ATP + GMP <-> ADP + GDP  (cytosol)
   Genes: SPAR56_RS12495

51. GMP Reductase, EC 1.7.1.7
   GMP + 2 H+ + NADPH -> IMP + NADP+ + Ammonium  (cytosol)
   Genes: 760797.3.1338.peg

52. IMP Dehydrogenase, EC 1.1.1.205
   H2O + IMP + NAD+ -> H+ + NADH + Xanthosine 5-phosphate  (cytosol)
   Genes: 760797.3.1513_21.peg

53. GMP Synthase, EC 6.3.5.2
   ATP + L-glutamine + H2O + Xanthosine 5-phosphate -> AMP + L-glutamate + GMP + 2 H+ + Diphosphate  (cytosol)
   Genes: 760797.3.255_17.peg

Subsystem: Nucleotide interconversion